Path2Models BMID000000141439: Purine metabolism
Organism: Rhodopseudomonas palustris (strain ATCC BAA-98 / CGA009)
73 reactions and 63 genes.
The model assigns no subsystems; reactions are grouped by the KEGG pathway of their KEGG reaction, so a group may be only a fragment of its pathway. Arrows are two-way because the pipeline did not curate directions.

1. ATP:pyruvate 2-O-phosphotransferase (MNXR4545_i), EC 2.7.1.40
   pyruvate + ATP <=> H(+) + ADP + phosphoenolpyruvate  (intracellular)
   Genes: RPA2271 or RPA4193 or RPA3056

2. GTP:pyruvate 2-O-phosphotransferase (MNXR59149_i), EC 2.7.1.40
   H(+) + pyruvate + GTP <=> H(+) + GDP(2-) + phosphoenolpyruvate  (intracellular)
   Genes: RPA2271 or RPA4193 or RPA3056

3. 2'-Deoxyguanosine 5'-diphosphate:oxidized-thioredoxin 2'-oxidoreductase (MNXR55888_i), EC 1.17.4.1
   thioredoxin + GDP(2-) <=> thioredoxin disulfide + H2O + dGDP  (intracellular)
   Genes: RPA2977

4. ATP:dGMP phosphotransferase (MNXR55214_i), EC 2.7.4.12, 2.7.4.8
   dGDP + ADP <=> ATP + dGMP(2-)  (intracellular)
   Genes: RPA3069

5. 2'-Deoxyguanosine 5'-monophosphate phosphohydrolase (MNXR3881_i), EC 3.1.3.2, 3.1.3.31, 3.1.3.5, 3.1.3.6, 3.6.1.11
   H2O + dGMP(2-) <=> 2'-deoxyguanosine + phosphate  (intracellular)
   Genes: RPA0955 or RPA2841

6. dGTP triphosphohydrolase (MNXR3905_i), EC 3.1.5.1
   H2O + dGTP(3-) <=> H(+) + triphosphate(4-) + 2'-deoxyguanosine  (intracellular)
   Genes: RPA2855

7. ATP:deoxyguanosine 5'-phosphotransferase (MNXR1527_i), EC 2.7.1.113, 2.7.1.74
   H(+) + dGMP(2-) + ADP <=> ATP + 2'-deoxyguanosine  (intracellular)
   Genes: RPA0955 or RPA2841

8. 2'-Deoxyguanosine 5'-triphosphate diphosphohydrolase (MNXR3894_i), EC 3.5.4.25, 3.6.1.-, 3.6.1.19, 3.6.1.23, 3.6.1.55, 3.6.1.56
   H2O + dGTP(3-) <=> H(+) + diphosphate(3-) + dGMP(2-)  (intracellular)
   Genes: RPA0328

9. 5-phosphoribosylamine:diphosphate phospho-alpha-D-ribosyltransferase (glutamate-amidating) (MNXR55597_i), EC 2.4.2.14
   H2O + L-glutamine zwitterion + 5-phosphoribosyl diphosphate <=> diphosphate(3-) + 5-phosphonato-D-ribosylaminium(1-) + L-glutamate  (intracellular)
   Genes: RPA3091

10. Xanthosine-5'-phosphate:L-glutamine amido-ligase (AMP-forming) (MNXR32727_i), EC 6.3.4.1, 6.3.5.2
   H2O + 5'-xanthylate(2-) + ATP + L-glutamine zwitterion <=> 2 H(+) + diphosphate(3-) + GMP(3-) + AMP + L-glutamate  (intracellular)
   Genes: RPA0418 or RPA2203

11. 5'-Phosphoribosylformylglycinamide:L-glutamine amido-ligase (ADP-forming) (MNXR55855_i), EC 6.3.5.3
   H2O + ATP + L-glutamine zwitterion + N(2)-formyl-N(1)-(5-phospho-D-ribosyl)glycinamide(2-) <=> H(+) + 2-(Formamido)-N1-(5-prime-phosphoribosyl)acetamidine + ADP + L-glutamate + phosphate  (intracellular)
   Genes: RPA1597 or RPA3818 or RPA3820

12. 2-(Formamido)-N1-(5-phosphoribosyl)acetamidine cyclo-ligase (ADP-forming) (MNXR55853_i), EC 6.3.3.1
   H(+) + ATP + 2-(Formamido)-N1-(5-prime-phosphoribosyl)acetamidine <=> H(+) + 5-amino-1-(5-phosphonato-D-ribosyl)imidazol-3-ium + ADP + phosphate  (intracellular)
   Genes: RPA3051

13. 5-amino-1-(5-phospho-D-ribosyl)imidazole:carbon-dioxide ligase (ADP-forming) (MNXR590_i), EC 6.3.4.18
   2 H(+) + 5-carboxylatoamino-1-(5-O-phosphonato-D-ribosyl)imidazole(3-) + ADP + phosphate <=> ATP + 5-amino-1-(5-phosphonato-D-ribosyl)imidazol-3-ium + bicarbonate  (intracellular)
   Genes: RPA4175

14. inosine-5'-phosphate:NADP+ oxidoreductase (aminating) (MNXR2787_i), EC 1.6.6.8, 1.7.1.7
   2 H(+) + GMP(3-) + NADPH <=> IMP(2-) + NH4(+) + NADP(+)  (intracellular)
   Genes: RPA4561

15. IMP:L-aspartate ligase (GDP-forming) (MNXR54990_i), EC 6.3.4.4
   H(+) + IMP(2-) + L-aspartate(1-) + GTP <=> 2 H(+) + GDP(2-) + N(6)-(1,2-dicarboxylatoethyl)-AMP(4-) + phosphate  (intracellular)
   Genes: RPA4295

16. N6-(1,2-dicarboxyethyl)AMP AMP-lyase (fumarate-forming) (MNXR514_i), EC 4.3.2.2
   AMP + fumarate(2-) <=> N(6)-(1,2-dicarboxylatoethyl)-AMP(4-)  (intracellular)
   Genes: RPA3817

17. ATP:GMP phosphotransferase (MNXR55568_i), EC 2.7.4.8
   H(+) + GMP(3-) + ATP <=> GDP(2-) + ADP  (intracellular)
   Genes: RPA3069

18. polyribonucleotide:phosphate guanylyltransferase (MNXR59154_i), EC 2.7.7.8
   A 3'-phosphopolynucleotide + phosphate <=> GDP(2-) + A 3'-phosphopolynucleotide  (intracellular)
   Genes: RPA0432

19. polyribonucleotide:phosphate adenylyltransferase (MNXR59152_i), EC 2.7.7.8
   A 3'-phosphopolynucleotide + phosphate <=> A 3'-phosphopolynucleotide + ADP  (intracellular)
   Genes: RPA0432

20. ATP:polynucleotide adenylyltransferase (MNXR59150_i), EC 2.7.7.19, 2.7.7.48, 2.7.7.6
   ATP + A 3'-phosphopolynucleotide <=> diphosphate(3-) + A 3'-phosphopolynucleotide  (intracellular)
   Genes: RPA2692 or RPA3226 or RPA3267 or RPA3268

21. GTP:RNA guanylyltransferase (DNA-directed) (MNXR59156_i), EC 2.7.7.48, 2.7.7.6
   A 3'-phosphopolynucleotide + GTP <=> diphosphate(3-) + A 3'-phosphopolynucleotide  (intracellular)
   Genes: RPA2692 or RPA3226 or RPA3267 or RPA3268

22. ATP diphosphate-lyase (cyclizing; 3',5'-cyclic-AMP-forming) (MNXR485_i), EC 4.6.1.1
   ATP <=> diphosphate(3-) + 3',5'-cyclic AMP(1-)  (intracellular)
   Genes: RPA1202 or RPA1582 or RPA2291

23. Deoxyadenosine 5'-triphosphate:DNA deoxynucleotidyltransferase (DNA-directed) (MNXR14582_i), EC 2.7.7.7
   diphosphate(3-) + DNA <=> dATP + DNA  (intracellular)
   Genes: RPA0002 or RPA0289 or RPA0301 or RPA0615 or RPA2776 or RPA2924 or RPA3059 or RPA4723

24. ATP:dADP phosphotransferase (MNXR55765_i), EC 2.7.4.6
   ATP + dADP <=> dATP + ADP  (intracellular)
   Genes: RPA3056 or RPA2271 or RPA4193

25. dATP:pyruvate 2-O-phosphotransferase (MNXR59224_i), EC 2.7.1.40
   pyruvate + dATP <=> H(+) + dADP + phosphoenolpyruvate  (intracellular)
   Genes: RPA2271 or RPA4193 or RPA3056

26. 2'-Deoxyadenosine 5'-diphosphate:oxidized-thioredoxin 2'-oxidoreductase (MNXR55886_i), EC 1.17.4.1
   thioredoxin + ADP <=> thioredoxin disulfide + H2O + dADP  (intracellular)
   Genes: RPA2977

27. ATP:dAMP phosphotransferase (MNXR55198_i), EC 2.7.4.11, 2.7.4.3
   dADP + ADP <=> ATP + dAMP  (intracellular)
   Genes: RPA3229

28. 2'-Deoxyadenosine 5'-monophosphate phosphohydrolase (MNXR3879_i), EC 3.1.3.5
   H2O + dAMP <=> 2'-deoxyadenosine + phosphate  (intracellular)
   Genes: RPA0955 or RPA2841

29. ATP:deoxyadenosine 5'-phosphotransferase (MNXR1405_i), EC 2.7.1.74, 2.7.1.76
   H(+) + dAMP + ADP <=> ATP + 2'-deoxyadenosine  (intracellular)
   Genes: RPA0955 or RPA2841

30. dGTP:pyruvate 2-O-phosphotransferase (MNXR59293_i), EC 2.7.1.40
   pyruvate + dGTP(3-) <=> H(+) + dGDP + phosphoenolpyruvate  (intracellular)
   Genes: RPA2271 or RPA4193 or RPA3056

31. ATP:dGDP phosphotransferase (MNXR55762_i), EC 2.7.4.6
   H(+) + ATP + dGDP <=> dGTP(3-) + ADP  (intracellular)
   Genes: RPA3056 or RPA2271 or RPA4193

32. Deoxyguanosine 5'-triphosphate:DNA deoxynucleotidyltransferase (DNA-directed) (MNXR14583_i), EC 2.7.7.7
   diphosphate(3-) + DNA <=> dGTP(3-) + DNA  (intracellular)
   Genes: RPA0002 or RPA0289 or RPA0301 or RPA0615 or RPA2776 or RPA2924 or RPA3059 or RPA4723

33. AMP:diphosphate phospho-D-ribosyltransferase (MNXR54984_i), EC 2.4.2.7, 2.4.2.8
   adenine + 5-phosphoribosyl diphosphate <=> diphosphate(3-) + AMP  (intracellular)
   Genes: RPA4492

34. Xanthosine-5'-phosphate:ammonia ligase (AMP-forming) (MNXR2788_i), EC 6.3.4.1, 6.3.5.2
   2 H(+) + diphosphate(3-) + GMP(3-) + AMP <=> NH4(+) + 5'-xanthylate(2-) + ATP  (intracellular)
   Genes: RPA0418 or RPA2203

35. Ureidoglycine aminohydrolase (MNXR59879_i), EC 3.5.3.-, 3.5.3.9
   H2O + (S)-2-ureidoglycine <=> NH4(+) + (-)-ureidoglycolate  (intracellular)
   Genes: RPA0553

36. Urea amidohydrolase (MNXR5297_i), EC 3.5.1.5
   2 H(+) + urea + H2O <=> CO(2) + 2 NH4(+)  (intracellular)
   Genes: RPA3660 or RPA3662 or RPA3663

37. (S)-ureidoglycolate amidohydrolase (decarboxylating) (MNXR5248_i), EC 3.5.3.19
   2 H(+) + H2O + (-)-ureidoglycolate <=> CO(2) + 2 NH4(+) + glyoxylate  (intracellular)
   Genes: RPA0554

38. IMP:NAD+ oxidoreductase (MNXR3100_i), EC 1.1.1.205
   H(+) + NADH(2-) + 5'-xanthylate(2-) <=> IMP(2-) + H2O + NAD(+)  (intracellular)
   Genes: RPA2200

39. Inosine 5'-monophosphate phosphohydrolase (MNXR3873_i), EC 3.1.3.1, 3.1.3.31, 3.1.3.5
   inosine + phosphate <=> IMP(2-) + H2O  (intracellular)
   Genes: RPA0955 or RPA2841

40. Inosine 5'-triphosphate pyrophosphohydrolase (MNXR3904_i), EC 3.6.1.-, 3.6.1.19, 3.6.1.8
   H2O + ITP(3-) <=> H(+) + diphosphate(3-) + IMP(2-)  (intracellular)
   Genes: RPA2811 or RPA0328

41. IMP 1,2-hydrolase (decyclizing) (MNXR3099_i), EC 2.1.2.3, 3.5.4.10
   IMP(2-) + H2O <=> 5-formamido-1-(5-phospho-D-ribosyl)imidazole-4-carboxamide(2-)  (intracellular)
   Genes: RPA0028

42. 10-Formyltetrahydrofolate:5'-phosphoribosyl-5-amino-4-imidazolecarboxamide formyltransferase (MNXR588_i), EC 2.1.2.3
   10-formyltetrahydrofolate(2-) + 5-amino-1-(5-phospho-D-ribosyl)imidazole-4-carboxamide(2-) <=> 5-formamido-1-(5-phospho-D-ribosyl)imidazole-4-carboxamide(2-) + (6S)-5,6,7,8-tetrahydrofolate  (intracellular)
   Genes: RPA0028 or RPA3052

43. 5-formaminoimidazole-4-carboxamide-1-beta-D-ribofuranosyl 5'-monophosphate synthetase (MNXR589_i), EC 6.3.4.-
   ATP + 5-amino-1-(5-phospho-D-ribosyl)imidazole-4-carboxamide(2-) + formate <=> 5-formamido-1-(5-phospho-D-ribosyl)imidazole-4-carboxamide(2-) + ADP + phosphate  (intracellular)
   Genes: RPA0028

44. 10-Formyltetrahydrofolate:5'-phosphoribosylglycinamide formyltransferase (MNXR2551_i), EC 2.1.2.2
   H(+) + N(2)-formyl-N(1)-(5-phospho-D-ribosyl)glycinamide(2-) + (6S)-5,6,7,8-tetrahydrofolate <=> 10-formyltetrahydrofolate(2-) + N(1)-(5-phospho-D-ribosyl)glycinamide(1-)  (intracellular)
   Genes: RPA3052 or RPA0028

45. 5-Phospho-D-ribosylamine:glycine ligase (ADP-forming) (MNXR4421_i), EC 6.3.4.13
   H(+) + N(1)-(5-phospho-D-ribosyl)glycinamide(1-) + ADP + phosphate <=> glycine + ATP + 5-phosphonato-D-ribosylaminium(1-)  (intracellular)
   Genes: RPA1162

46. ATP:sulfate adenylyltransferase (MNXR4764_i), EC 2.7.7.4
   H(+) + ATP + sulfate <=> diphosphate(3-) + adenosine 5'-phosphosulfate  (intracellular)
   Genes: RPA0752 or RPA0753

47. ATP:adenylylsulfate 3'-phosphotransferase (MNXR513_i), EC 2.7.1.25
   H(+) + 3'-phosphoadenosine-5'-phosphosulfate + ADP <=> adenosine 5'-phosphosulfate + ATP  (intracellular)
   Genes: RPA0753 or RPA1625

48. GTP diphosphohydrolase (diphosphate-forming) (MNXR3897_i), EC 3.5.4.25, 3.6.1.19, 3.6.1.55, 3.6.1.8, 3.6.1.9
   H2O + GTP <=> H(+) + diphosphate(3-) + GMP(3-)  (intracellular)
   Genes: RPA2811 or RPA0328

49. Guanosine 5'-monophosphate phosphohydrolase (MNXR3882_i), EC 3.1.3.1, 3.1.3.2, 3.1.3.25, 3.1.3.31, 3.1.3.5, 3.1.3.6, 3.6.1.11
   guanosine + phosphate <=> GMP(3-) + H2O  (intracellular)
   Genes: RPA0955 or RPA2841

50. GMP:diphosphate 5-phospho-alpha-D-ribosyltransferase (MNXR55611_i), EC 2.4.2.22, 2.4.2.7, 2.4.2.8
   guanine + 5-phosphoribosyl diphosphate <=> diphosphate(3-) + GMP(3-)  (intracellular)
   Genes: RPA2179 or RPA4492

51. XTP pyrophosphohydrolase (MNXR3896_i), EC 3.6.1.-, 3.6.1.19
   H(+) + diphosphate(3-) + 5'-xanthylate(2-) <=> XTP(3-) + H2O  (intracellular)
   Genes: RPA0328

52. XMP:pyrophosphate phosphoribosyltransferase (MNXR56050_i), EC 2.4.2.22, 2.4.2.8
   9H-xanthine + 5-phosphoribosyl diphosphate <=> diphosphate(3-) + 5'-xanthylate(2-)  (intracellular)
   Genes: RPA2179

53. ATP diphosphohydrolase (diphosphate-forming) (MNXR3901_i), EC 3.6.1.8, 6.5.1.1, 6.5.1.3
   H2O + ATP <=> H(+) + diphosphate(3-) + AMP  (intracellular)
   Genes: RPA2811

54. 2'-Deoxyinosine-5'-triphosphate pyrophosphohydrolase (MNXR55792_i), EC 3.6.1.-, 3.6.1.19
   dITP + H2O <=> H(+) + diphosphate(3-) + dIMP  (intracellular)
   Genes: RPA0328

55. GTP diphosphate-lyase (cyclizing; 3',5'-cyclic-GMP-forming) (MNXR2843_i), EC 4.6.1.1, 4.6.1.2
   diphosphate(3-) + 3',5'-cyclic GMP(1-) <=> GTP  (intracellular)
   Genes: RPA1202 or RPA1582 or RPA2291

56. 1-(5'-Phosphoribosyl)-5-amino-4-imidazolecarboxamide:pyrophosphate phosphoribosyltransferase (MNXR54985_i), EC 2.4.2.7
   5-phosphoribosyl diphosphate + 5-amino-4-imidazolecarboxyamide <=> diphosphate(3-) + 5-amino-1-(5-phospho-D-ribosyl)imidazole-4-carboxamide(2-)  (intracellular)
   Genes: RPA4492

57. 1-(5'-Phosphoribosyl)-5-amino-4-(N-succinocarboxamide)-imidazole AMP-lyase (MNXR515_i), EC 4.3.2.2
   (2S)-2-[5-amino-1-(5-O-phosphonato-beta-D-ribosyl)imidazole-4-carboxamido]succinate <=> 5-amino-1-(5-phospho-D-ribosyl)imidazole-4-carboxamide(2-) + fumarate(2-)  (intracellular)
   Genes: RPA3817

58. Xanthosine 5'-phosphate phosphohydrolase (MNXR3872_i), EC 3.1.3.5
   H2O + 5'-xanthylate(2-) <=> xanthosine + phosphate  (intracellular)
   Genes: RPA0955 or RPA2841

59. ATP:GDP phosphotransferase (MNXR55757_i), EC 2.7.4.6, 2.7.4.8
   H(+) + GTP + ADP <=> ATP + GDP(2-)  (intracellular)
   Genes: RPA3056 or RPA2271 or RPA4193

60. ATP:D-ribose-5-phosphate diphosphotransferase (MNXR55861_i), EC 2.7.6.1
   H(+) + AMP + 5-phosphoribosyl diphosphate <=> ATP + D-ribose 5-phosphate  (intracellular)
   Genes: RPA4148 or RPA4362

61. D-Ribose 1,5-phosphomutase (MNXR55844_i), EC 5.4.2.2, 5.4.2.7
   alpha-D-ribose 1-phosphate(2-) <=> D-ribose 5-phosphate  (intracellular)
   Genes: RPA1484 or RPA3321

62. ADP-ribose ribophosphohydrolase (MNXR54983_i), EC 3.6.1.-, 3.6.1.13, 3.6.1.21, 3.6.1.53
   H2O + ADP-D-ribose <=> 2 H(+) + AMP + D-ribose 5-phosphate  (intracellular)
   Genes: RPA3687

63. 1-(5-Phosphoribosyl)-5-amino-4-carboxyimidazole:L-aspartate ligase (ADP-forming) (MNXR4425_i), EC 6.3.2.6
   H(+) + (2S)-2-[5-amino-1-(5-O-phosphonato-beta-D-ribosyl)imidazole-4-carboxamido]succinate + ADP + phosphate <=> ATP + L-aspartate(1-) + 5-amino-1-(5-phosphonato-D-ribosyl)imidazole-4-carboxylate  (intracellular)
   Genes: RPA0558 or RPA3821

64. 5-carboxyamino-1-(5-phospho-D-ribosyl)imidazole carboxymutase (MNXR591_i), EC 5.4.99.18
   5-amino-1-(5-phosphonato-D-ribosyl)imidazole-4-carboxylate <=> 5-carboxylatoamino-1-(5-O-phosphonato-D-ribosyl)imidazole(3-)  (intracellular)
   Genes: RPA4174

65. ATP:ADP phosphatransferase (MNXR883_i), EC 2.4.2.12, 2.7.4.6, 3.6.4.10
   ATP + ADP <=> ATP + ADP  (intracellular)
   Genes: RPA3056 or RPA2271 or RPA4193

66. ATP:AMP phosphotransferase (MNXR479_i), EC 2.7.4.3
   AMP + ATP <=> 2 ADP  (intracellular)
   Genes: RPA3229

67. ATP:IDP phosphotransferase (MNXR55766_i), EC 2.7.4.6
   H(+) + ATP + IDP <=> ITP(3-) + ADP  (intracellular)
   Genes: RPA3056

68. guanosine 3'-diphosphate 5'-triphosphate 5'-phosphohydrolase (MNXR55609_i), EC 3.6.1.11, 3.6.1.40
   2 H(+) + guanosine 3',5'-bis(diphosphate) + phosphate <=> H(+) + guanosine 3'-diphosphate 5'-triphosphate + H2O  (intracellular)
   Genes: RPA2195 or RPA3047

69. ATP:GTP 3'-diphosphotransferase (MNXR55610_i), EC 2.7.6.5
   H(+) + AMP + guanosine 3'-diphosphate 5'-triphosphate <=> ATP + GTP  (intracellular)
   Genes: RPA2693

70. ATP phosphohydrolase (MNXR892_i), EC 3.6.3.6
   H2O + ATP <=> H(+) + ADP + phosphate  (intracellular)
   Genes: RPA2811

71. ATP:dIDP phosphotransferase (MNXR55758_i), EC 2.7.4.6
   dIDP + ATP <=> dITP + ADP  (intracellular)
   Genes: RPA3056

72. ATP:adenosine 5'-phosphotransferase (MNXR486_i), EC 2.7.1.20, 2.7.1.74
   H(+) + AMP + ADP <=> adenosine + ATP  (intracellular)
   Genes: RPA0955 or RPA2841

73. Adenosine 5'-monophosphate phosphohydrolase (MNXR3880_i), EC 3.1.3.1, 3.1.3.2, 3.1.3.31, 3.1.3.5, 3.1.3.6, 3.6.1.11, 3.6.1.5, 3.6.1.9
   adenosine + phosphate <=> AMP + H2O  (intracellular)
   Genes: RPA0955 or RPA2841